One subsystem of The Consensus Genome-Scale Metabolic Model of Yeast (hongzhonglu/digital_cell_course), a genome-scale metabolic model of Saccharomyces cerevisiae S288C: 5 reactions and 2 genes.

1. 4-hydroxybenzoate formation
   4-hydroxybenzoyl-CoA + H2O => 4-hydroxybenzoate + CoA + H+  (mitochondrion)
   Evidence: PMID 11583838

2. hydroxybenzoate octaprenyltransferase, EC 2.5.1.39
   4-hydroxybenzoate + hexaprenyl diphosphate => 3-hexaprenyl-4-hydroxybenzoic acid + diphosphate  (mitochondrion)
   Genes: COQ2

3. geranylgeranyltranstransferase
   geranylgeranyl diphosphate + isopentenyl diphosphate => diphosphate + pentaprenyl diphosphate  (cytoplasm)
   Evidence: PMID 15792955

4. chorismate pyruvate lyase
   chorismate => 4-hydroxybenzoate + pyruvate  (cytoplasm)

5. NADPH2:quinone oxidoreductase, EC 1.6.5.5
   H+ + NADPH + 2 quinone <=> NADP(+) + 2 1,4-benzosemiquinone  (cytoplasm)
   Genes: ZTA1
   Note: added after new annotation (PR #142)

Subsystem: Ubiquinone and other terpenoid-quinone biosynthesis